PHOSPHATIDYLINOSITOL PHOSPHATE METABOLISM in an organism or community that the file does not name
Subsystem of reduced_model_S3 (LewisLabUCSD/iCHO3K), a genome-scale metabolic model of an organism or community that the file does not name. It holds 25 reactions and 25 genes.

1. H2 phosphoethanolaminyl transferase, endoplasmic reticulum
   phosphatidylethanolamine + mannosyl-glucosaminyl-acylphosphatidylinositiol (h2) => Diacylglycerol + phosphoethanolaminyl-mannosyl-glucosylaminyl-acylphosphatidylinositol (h5)  (endoplasmic reticulum)
   Genes: Pign

2. H4 phosphoethanolaminyl transferase, endoplasmic reticulum
   phosphatidylethanolamine + trimannosyl-glucosaminyl-acylphosphatidylinositol (h4) => Diacylglycerol + phosphoethanolaminyl-trimannosyl-glucosaminyl-acylphosphatidylinositol (h6)  (endoplasmic reticulum)
   Genes: Pigo and Pigf

3. H6' phosphoethanolaminyl transferase, endoplasmic reticulum
   phosphatidylethanolamine + phosphoethanolaminyl-trimannosyl-glucosaminyl-acylphosphatidylinositol (h6) => Diacylglycerol + (phosphoethanolaminyl-mannosyl),(phosphoethanolaminyl)-dimannosyl-glucosaminyl-acylphosphatidylinositol (h7)  (endoplasmic reticulum)
   Genes: Pigf

4. H7' phosphoethanolaminyl transferase, endoplasmic reticulum
   phosphatidylethanolamine + (phosphoethanolaminyl-mannosyl),(phosphoethanolaminyl)-dimannosyl-glucosaminyl-acylphosphatidylinositol (h7) => Diacylglycerol + {[pe-man-],[pe-]man},{pe-}man-glcn-acylpi  (endoplasmic reticulum)
   Genes: Pign

5. H8 transamidase, endoplasmic reticulum
   {[pe-man-],[pe-]man},{pe-}man-glcn-acylpi + glycophosphatidylinositol (gpi)-anchored protein precursor => {[(prot-pe-man),(pe)-man],[pe]}-man-glcn-acylpi + glycophosphatidylinositol (gpi) signal sequence (c-terminal peptide)  (endoplasmic reticulum)
   Genes: Pigu and Gpaa1 and Pigk and Pigs and Pigt

6. glycophosphatidylinositol (GPI) deacylase, endoplasmic reticulum
   h2o + {[(prot-pe-man),(pe)-man],[pe]}-man-glcn-acylpi => proton + hexadecanoate (n-c16:0) + deacylated-glycophosphatidylinositol (gpi)-anchored protein  (endoplasmic reticulum)
   Genes: Pgap1

7. H4 phosphoethanolaminyl transferase, endoplasmic reticulum
   phosphatidylethanolamine + trimannosyl-glucosaminyl-acylphosphatidylinositol (h4) => Diacylglycerol + (dimannosyl),(phosphoethanolaminyl)-mannosyl-glucosylaminyl-acylphosphatidylinositol (h6)  (endoplasmic reticulum)
   Genes: Pign

8. H6 phosphoethanolaminyl transferase, endoplasmic reticulum
   phosphatidylethanolamine + (dimannosyl),(phosphoethanolaminyl)-mannosyl-glucosylaminyl-acylphosphatidylinositol (h6) => Diacylglycerol + (phosphoethanolaminyl-dimannosyl),(phosphoethanolaminyl)-mannosyl-glucosaminyl-acylphosphatidylinositol (h7)  (endoplasmic reticulum)
   Genes: Pigo and Pigf

9. H7' transamidase, endoplasmic reticulum
   (phosphoethanolaminyl-dimannosyl),(phosphoethanolaminyl)-mannosyl-glucosaminyl-acylphosphatidylinositol (h7) + glycophosphatidylinositol (gpi)-anchored protein precursor => (phosphoethanolaminyl-dimannosyl),(phosphoethanolaminyl)-mannosyl-glucosaminyl-acylphosphatidylinositol + glycophosphatidylinositol (gpi) signal sequence (c-terminal peptide)  (endoplasmic reticulum)
   Genes: Pigu and Gpaa1 and Pigk and Pigs and Pigt

10. glycophosphatidylinositol (GPI) deacylase, endoplasmic reticulum
   h2o + (phosphoethanolaminyl-dimannosyl),(phosphoethanolaminyl)-mannosyl-glucosaminyl-acylphosphatidylinositol => proton + hexadecanoate (n-c16:0) + deacylated-(phosphoethanolaminyl-dimannosyl),(phosphoethanolaminyl)-mannosyl-glucosaminyl-acylphosphatidylinositol  (endoplasmic reticulum)
   Genes: Pgap1

11. H7 phosphoethanolaminyl transferase, endoplasmic reticulum
   phosphatidylethanolamine + (phosphoethanolaminyl-dimannosyl),(phosphoethanolaminyl)-mannosyl-glucosaminyl-acylphosphatidylinositol (h7) => Diacylglycerol + {[pe-man-],[pe-]man},{pe-}man-glcn-acylpi  (endoplasmic reticulum)
   Genes: Pigf and Pigg

12. M4B transamidase, endoplasmic reticulum
   ({[(mannosyl),(phosphoethanolaminyl)]-dimannosyl},{phosphoethanolaminyl})-mannosyl-glucosaminyl-acylphosphatidylinositol (m4b) + glycophosphatidylinositol (gpi)-anchored protein precursor => glycophosphatidylinositol (gpi) signal sequence (c-terminal peptide) + ({[(mannosyl),(phosphoethanolaminyl)]-dimannosyl},{phosphoethanolaminyl})-mannosyl-glucosaminyl-acylphosphatidylinositol-protein (m4b)  (endoplasmic reticulum)
   Genes: Pigu and Gpaa1 and Pigk and Pigs and Pigt

13. phosphatidylinositol-3,5-bisphosphate 3-phosphatase
   h2o + 1-phosphatidyl-1d-myo-inositol 3,5-bisphosphate(5-) => phosphate + 1-phosphatidyl-1d-myo-inositol 5-phosphate(3-)  (cytosol)
   Genes: Mtmr3

14. phosphatidylinositol-3-phosphate 3-phosphatase
   h2o + 1-phosphatidyl-1d-myo-inositol 3-phosphate(3-) => phosphate + 1-phosphatidyl-1d-myo-inositol(1-)  (cytosol)
   Genes: Mtmr3

15. RE2973
   atp c10h12n5o13p3 + 1-phosphatidyl-1d-myo-inositol 5-phosphate(3-) <=> proton + adp c10h12n5o10p2 + 1-phosphatidyl-1d-myo-inositol 3,5-bisphosphate(5-)  (nucleus)
   Genes: Pik3c2a or Pik3c2b or Pik3c2g

16. RE2974, EC 2.7.1.150
   atp c10h12n5o13p3 + 1-phosphatidyl-1d-myo-inositol 3-phosphate(3-) <=> proton + adp c10h12n5o10p2 + 1-phosphatidyl-1d-myo-inositol 3,5-bisphosphate(5-)  (nucleus)

17. 1-Phosphatidylinositol-4-Phosphate 5-Kinase, EC 2.7.1.150
   atp c10h12n5o13p3 + 1-phosphatidyl-1d-myo-inositol(1-) => proton + adp c10h12n5o10p2 + 1-phosphatidyl-1d-myo-inositol 5-phosphate(3-)  (Golgi apparatus)
   Genes: LOC100750926 or Pip5k1a or Pip5kl1 or Pip5k1c

18. RE2972, EC 2.7.1.149
   atp c10h12n5o13p3 + 1-phosphatidyl-1d-myo-inositol 5-phosphate(3-) <=> proton + phosphatidylinositol 4,5-bisphosphate + adp c10h12n5o10p2  (Golgi apparatus)
   Genes: Pi4ka or Pi4kb

19. RE1441, EC 2.7.1.150
   atp c10h12n5o13p3 + 1-phosphatidyl-1d-myo-inositol(1-) => proton + adp c10h12n5o10p2 + 1-phosphatidyl-1d-myo-inositol 5-phosphate(3-)  (endoplasmic reticulum)
   Genes: Pip4k2a or Pip4k2b or Pip4k2c

20. RE1448
   h2o + 1-phosphatidyl-1d-myo-inositol 5-phosphate(3-) => phosphate + 1-phosphatidyl-1d-myo-inositol(1-)  (endoplasmic reticulum)
   Genes: LOC100753123

21. RE2972, EC 2.7.1.149
   atp c10h12n5o13p3 + 1-phosphatidyl-1d-myo-inositol 5-phosphate(3-) <=> proton + adp c10h12n5o10p2 + phosphatidylinositol 4,5-bisphosphate  (endoplasmic reticulum)
   Genes: Pip4k2a or Pip4k2b or Pip4k2c

22. RE1447, EC 3.1.3.66, 3.1.3.78
   h2o + phosphatidylinositol 4,5-bisphosphate <=> phosphate + 1-phosphatidyl-1d-myo-inositol 5-phosphate(3-)  (mitochondrion)
   Genes: Oxsm

23. RE2972, EC 2.7.1.149
   atp c10h12n5o13p3 + 1-phosphatidyl-1d-myo-inositol 5-phosphate(3-) => proton + adp c10h12n5o10p2 + phosphatidylinositol 4,5-bisphosphate  (mitochondrion)
   Genes: Pi4ka or Pi4kb

24. RE1957
   atp c10h12n5o13p3 + 1-phosphatidyl-1d-myo-inositol 3,5-bisphosphate(5-) => proton + adp c10h12n5o10p2 + 1-phosphatidyl-1d-myo-inositol 3,4,5-trisphosphate(7-)  (endoplasmic reticulum)
   Genes: Pip4k2a or Pip4k2b or Pip4k2c

25. RE3268
   h2o + 1-phosphatidyl-1d-myo-inositol 3,4,5-trisphosphate(7-) <=> phosphate + 1-phosphatidyl-1d-myo-inositol 3,5-bisphosphate(5-)  (endoplasmic reticulum)
   Genes: LOC100753123

Genes: Pgap1, Pign, Pigo, Pigf, Pigu, Gpaa1, Pigk, Pigs, Pigt, Pigg, Mtmr3, Pip4k2a, Pip4k2b, Pip4k2c, Oxsm, LOC100753123, Pi4ka, Pi4kb, Pik3c2a, Pik3c2b, Pik3c2g, LOC100750926, Pip5k1a, Pip5kl1, Pip5k1c